# Cardiolipin Biosynthesis CL(i-14:0/15:0/16:0/22:0) (PW234722)

Organism: Homo sapiens
Category: Metabolic

## Description
Cardiolipin (CL) is an important component of the inner mitochondrial membrane where it constitutes about 20% of the total lipid composition. It is essential for the optimal function of numerous enzymes that are involved in mitochondrial energy metabolism (Wikipedia). Cardiolipin biosynthesis occurs mainly in the mitochondria, but there also exists an alternative synthesis route for CDP-diacylglycerol that takes place in the endoplasmic reticulum. This second route may supplement this pathway. All membrane-localized enzymes are coloured dark green in the image. First, dihydroxyacetone phosphate (or glycerone phosphate) from glycolysis is used by the cytosolic enzyme glycerol-3-phosphate dehydrogenase [NAD(+)] to synthesize sn-glycerol 3-phosphate. Second, the mitochondrial outer membrane enzyme glycerol-3-phosphate acyltransferase esterifies an acyl-group to the sn-1 position of sn-glycerol 3-phosphate to form 1-acyl-sn-glycerol 3-phosphate (lysophosphatidic acid or LPA). Third, the enzyme 1-acyl-sn-glycerol-3-phosphate acyltransferase converts LPA into phosphatidic acid (PA or 1,2-diacyl-sn-glycerol 3-phosphate) by esterifying an acyl-group to the sn-2 position of the glycerol backbone. PA is then transferred to the inner mitochondrial membrane to continue cardiolipin synthesis. Fourth, magnesium-dependent phosphatidate cytidylyltransferase catalyzes the conversion of PA into CDP-diacylglycerol. Fifth, CDP-diacylglycerol--glycerol-3-phosphate 3-phosphatidyltransferase synthesizes phosphatidylglycerophosphate (PGP). Sixth, phosphatidylglycerophosphatase and protein-tyrosine phosphatase dephosphorylates PGP to form phosphatidylglycerol (PG). Last, cardiolipin synthase catalyzes the synthesis of cardiolipin by transferring a phosphatidyl group from a second CDP-diacylglycerol to PG. It requires a divalent metal cation cofactor.

## Reactions among these elements
1. Dihydroxyacetone phosphate + NADH => Glycerol 3-phosphate + NAD; catalysed by Glycerol-3-phosphate dehydrogenase [NAD(+)], cytoplasmic (GPD1)
2. Isotetradecanoyl-CoA + Glycerol 3-phosphate => Coenzyme A + LysoPA(i-14:0/0:0); catalysed by Glycerol-3-phosphate acyltransferase (GPAM)

## Proteins
Glycerol-3-phosphate dehydrogenase [NAD(+)], cytoplasmic (GPD1, P21695); 1-Acyl-sn-glycerol-3-phosphate acyltransferase epsilon (AGPAT5, Q9NUQ2); Phosphatidate cytidylyltransferase 2 (CDS2, O95674); CDP-diacylglycerol--glycerol-3-phosphate 3-phosphatidyltransferase, mitochondrial (PGS1, Q32NB8); Phosphatidylglycerophosphatase and protein-tyrosine phosphatase 1 (PTPMT1, Q8WUK0); Cardiolipin synthase (CRLS1, Q9UJA2); Glycerol-3-phosphate acyltransferase

## Genes in the diagram
GPAM

## Metabolites
CDP-DG(16:0/22:0); Coenzyme A; Cytidine monophosphate; Cytidine triphosphate; Dihydroxyacetone phosphate; Glycerol 3-phosphate; Hydrogen Ion; Isotetradecanoyl-CoA; LysoPA(i-14:0/0:0); NAD; NADH; Pentadecanoyl-CoA; PG(16:0/16:0); Phosphate; Pyrophosphate; Water

## References
PMID 16678169, PMID 21173190, PMID 22409430, PMID 16460752